One subsystem of Achromobacter xylosoxidans GCA_013413495.1 (cristalzucsd/Achromobacter_xylosoxidans), a genome-scale metabolic model of Achromobacter xylosoxidans: 3 reactions and 7 genes.
The model file names no subsystems; reactions are grouped by the subsystem or pathway that their identifiers have in BiGG, VMH, KEGG or MetaCyc, so a group may be only a fragment of its pathway.

1. Methylcrotonoyl-CoA carboxylase, EC 6.4.1.4
   ATP + Bicarbonate + 3-Methylbut-2-enoyl-CoA → H+ + ADP + Phosphate + 3-Methylglutaconyl-CoA  (cytoplasm)
   Genes: G_NYS14030__46__1 [NYS14030.1] and G_NYS14031__46__1 [NYS14031.1]

2. Methylglutaconyl-CoA hydratase, EC 4.2.1.18
   H2O + 3-Methylglutaconyl-CoA ⇌ Hydroxymethylglutaryl CoA  (cytoplasm)
   Genes: G_NYS15185__46__1 [NYS15185.1] or G_NYS16416__46__1 [NYS16416.1]

3. 2-oxoisovalerate dehydrogenase (acylating; 4-methyl-2-oxopentaoate), EC 1.2.1, 1.2.1.25
   NAD+ + 4-Methyl-2-oxopentanoate + CoA ⇌ NADH + CO2 + Isovaleryl-CoA  (cytoplasm)
   Genes: G_NYS15342__46__1 [NYS15342.1] and G_NYS15344__46__1 [NYS15344.1] and G_NYS15341__46__1 [NYS15341.1] and G_NYS15342__46__1 [NYS15342.1]

Subsystem: Valine, leucine and isoleucine degradation